Amino acid metabolism: Valine, Leucine and Isoleucine biosynthesis in an organism or community that the file does not name
Subsystem of SRR9206082.asm1 (Gibbons-Lab/2021_microbiome_course_data), a genome-scale metabolic model of an organism or community that the file does not name. It holds 3 reactions and 3 genes.
The model file names no subsystems; reactions are grouped by the subsystem or pathway that their identifiers have in BiGG, VMH, KEGG or MetaCyc, so a group may be only a fragment of its pathway.

reaction | equation | compartment | EC | gene rule | PMID
Acetolactate synthase (step 2) | 2-(alpha-Hydroxyethyl)thiamine diphosphate + Pyruvate → (S)-2-Acetolactate + Thiamine diphosphate | cytosol | - | k141_203_55 or k141_533_30 | -
Ketol-acid reductoisomerase | (S)-2-Aceto-2-hydroxybutanoate → (R)-3-Hydroxy-3-methyl-2-oxopentanoate | cytosol | - | k141_203_52 | -
Ketol-acid reductoisomerase, (R)-2,3-Dihydroxy-3-methylpentanoate forming | (R)-3-Hydroxy-3-methyl-2-oxopentanoate + H+ + NADPH → (R)-2,3-Dihydroxy-3-methylpentanoate + NADP+ | cytosol | - | k141_203_52 | -

Genes: k141_203_55, k141_533_30, k141_203_52